ecModel (SysBioChalmers/EnzymeConstrained_humanModels): Leukotriene metabolism (part 1 of 5)
Organism: Homo sapiens
930 reactions and 113 genes.

1. HMR_1287, EC 1.14.13.34
   H+ + leukotriene E4 + NADPH + O2 → 20-hydroxy-LTE4 + H2O + NADP+  (peroxisome)

2. (No1) (HMR_1288No1)
   20-hydroxy-LTE4 [peroxisome] + NAD+ [peroxisome] + 1.5288e-07 prot_P11766 [extracellular] → 20-oxo-LTE4 [peroxisome] + H+ [peroxisome] + NADH [peroxisome]
   Genes: ADH5

3. (arm) (arm_HMR_1289)
   20-oxo-LTE4 + H2O + NAD+ → pmet_HMR_1289  (peroxisome)
   Genes: ALDH3A2 or ALDH1B1 or ALDH9A1

4. (No1) (HMR_1289No1)
   7.9365e-05 prot_P51648 [extracellular] + pmet_HMR_1289 [peroxisome] → 20-COOH-LTE4 [peroxisome] + 2 H+ [peroxisome] + NADH [peroxisome]
   Genes: ALDH3A2

5. (reversible) (arm) (arm_HMR_1290_REV)
   20-COOH-LTE4 + ATP + CoA → pmet_HMR_1290_REV  (peroxisome)
   Genes: ACSL4 or ACSL3 or SLC27A2 or ACSL1 or ACSL5

6. (reversible) (No1) (HMR_1290_REVNo1)
   0.0095785 prot_O60488 [extracellular] + pmet_HMR_1290_REV [peroxisome] → 20-COOH-LTE4-CoA [peroxisome] + AMP [peroxisome] + PPi [peroxisome]
   Genes: ACSL4

7. (arm) (arm_HMR_1290)
   20-COOH-LTE4-CoA + AMP + PPi → pmet_HMR_1290  (peroxisome)
   Genes: ACSL4 or ACSL3 or SLC27A2 or ACSL1 or ACSL5

8. (No1) (HMR_1290No1)
   0.00023148 prot_O60488 [extracellular] + pmet_HMR_1290 [peroxisome] → 20-COOH-LTE4 [peroxisome] + ATP [peroxisome] + CoA [peroxisome]
   Genes: ACSL4

9. (No2) (HMR_1290No2)
   0.00023148 prot_O95573 [extracellular] + pmet_HMR_1290 [peroxisome] → 20-COOH-LTE4 [peroxisome] + ATP [peroxisome] + CoA [peroxisome]
   Genes: ACSL3

10. (No3) (HMR_1290No3)
   0.00023148 prot_O14975 [extracellular] + pmet_HMR_1290 [peroxisome] → 20-COOH-LTE4 [peroxisome] + ATP [peroxisome] + CoA [peroxisome]
   Genes: SLC27A2

11. (No4) (HMR_1290No4)
   0.00023148 prot_P33121 [extracellular] + pmet_HMR_1290 [peroxisome] → 20-COOH-LTE4 [peroxisome] + ATP [peroxisome] + CoA [peroxisome]
   Genes: ACSL1

12. (No5) (HMR_1290No5)
   0.00023148 prot_Q9ULC5 [extracellular] + pmet_HMR_1290 [peroxisome] → 20-COOH-LTE4 [peroxisome] + ATP [peroxisome] + CoA [peroxisome]
   Genes: ACSL5

13. (arm) (arm_HMR_1291)
   20-COOH-LTE4-CoA + O2 → pmet_HMR_1291  (peroxisome)
   Genes: ACOX3 or ACOX1

14. (No1) (HMR_1291No1)
   12.8601 prot_O15254 [extracellular] + pmet_HMR_1291 [peroxisome] → (18E)-20-oxo-20-CoA-LTE4 [peroxisome] + H2O2 [peroxisome]
   Genes: ACOX3

15. (No1) (HMR_1292No1)
   (18E)-20-oxo-20-CoA-LTE4 [peroxisome] + H2O [peroxisome] + 1.5288e-07 prot_P40939 [extracellular] + 1.5288e-07 prot_Q08426 [extracellular] + 1.5288e-07 prot_P42126 [extracellular] + 1.5288e-07 prot_O75521 [extracellular] → 18(R)-hydroxy-20-oxo-20-CoA-LTE4 [peroxisome]
   Genes: HADHA and EHHADH and ECI1 and ECI2

16. (No1) (HMR_1293No1)
   18(R)-hydroxy-20-oxo-20-CoA-LTE4 [peroxisome] + NAD+ [peroxisome] + 1.5288e-07 prot_Q08426 [extracellular] + 1.5288e-07 prot_P09110 [extracellular] + 1.5288e-07 prot_P51659 [extracellular] → 20-COOH-18-oxo-LTE4-CoA [peroxisome] + H+ [peroxisome] + NADH [peroxisome]
   Genes: ACAA1 and EHHADH and HSD17B4

17. (No1) (HMR_1294No1)
   20-COOH-18-oxo-LTE4-CoA [peroxisome] + CoA [peroxisome] + 1.8769e-05 prot_P09110 [extracellular] + 1.8769e-05 prot_Q9ULV0 [extracellular] → acetyl-CoA [peroxisome] + omega-COOH-dinor-LTE4-CoA [peroxisome]
   Genes: ACAA1 and MYO5B

18. (arm) (arm_HMR_1296)
   O2 + omega-COOH-dinor-LTE4-CoA → pmet_HMR_1296  (peroxisome)
   Genes: ACOX3 or ACOX1

19. (No1) (HMR_1296No1)
   12.8601 prot_O15254 [extracellular] + pmet_HMR_1296 [peroxisome] → 18-COOH-(16E)-dinor-LTE5-CoA [peroxisome] + 7 H+ [peroxisome]
   Genes: ACOX3

20. (reversible) (arm) (arm_HMR_1297_REV)
   18-COOH-(16E)-dinor-LTE5-CoA + H+ + NADPH → pmet_HMR_1297_REV  (peroxisome)
   Genes: DECR1 or DECR2

21. (reversible) (No1) (HMR_1297_REVNo1)
   2.924e-05 prot_Q16698 [extracellular] + pmet_HMR_1297_REV [peroxisome] → 18-COOH-(15E)-dinor-LTE4-CoA [peroxisome] + NADP+ [peroxisome]
   Genes: DECR1

22. (arm) (arm_HMR_1297)
   18-COOH-(15E)-dinor-LTE4-CoA + NADP+ → pmet_HMR_1297  (peroxisome)
   Genes: DECR1 or DECR2

23. (No1) (HMR_1297No1)
   6.4094e-05 prot_Q16698 [extracellular] + pmet_HMR_1297 [peroxisome] → 18-COOH-(16E)-dinor-LTE5-CoA [peroxisome] + H+ [peroxisome] + NADPH [peroxisome]
   Genes: DECR1

24. (No2) (HMR_1297No2)
   6.4094e-05 prot_Q9NUI1 [extracellular] + pmet_HMR_1297 [peroxisome] → 18-COOH-(16E)-dinor-LTE5-CoA [peroxisome] + H+ [peroxisome] + NADPH [peroxisome]
   Genes: DECR2

25. (reversible) (No1) (HMR_1298_REVNo1)
   18-COOH-(15E)-dinor-LTE4-CoA [peroxisome] + 1.5288e-07 prot_P40939 [extracellular] + 1.5288e-07 prot_Q08426 [extracellular] + 1.5288e-07 prot_P42126 [extracellular] + 1.5288e-07 prot_O75521 [extracellular] → 16e-18-oxo-18-CoA-dinor-LTE4 [peroxisome]
   Genes: HADHA and EHHADH and ECI1 and ECI2

26. (No1) (HMR_1298No1)
   16e-18-oxo-18-CoA-dinor-LTE4 [peroxisome] + 1.5288e-07 prot_P40939 [extracellular] + 1.5288e-07 prot_Q08426 [extracellular] + 1.5288e-07 prot_P42126 [extracellular] + 1.5288e-07 prot_O75521 [extracellular] → 18-COOH-(15E)-dinor-LTE4-CoA [peroxisome]
   Genes: HADHA and EHHADH and ECI1 and ECI2

27. (No1) (HMR_1301No1)
   16e-18-oxo-18-CoA-dinor-LTE4 [peroxisome] + CoA [peroxisome] + 1.8769e-05 prot_P09110 [extracellular] + 1.8769e-05 prot_Q9ULV0 [extracellular] → acetyl-CoA [peroxisome] + 5 H+ [peroxisome] + omega-COOH-tetranor-LTE3-CoA [peroxisome]
   Genes: ACAA1 and MYO5B

28. (arm) (arm_HMR_1303)
   5 H+ + O2 + omega-COOH-tetranor-LTE3-CoA → pmet_HMR_1303  (peroxisome)
   Genes: ACOX3 or ACOX1

29. (No1) (HMR_1303No1)
   12.8601 prot_O15254 [extracellular] + pmet_HMR_1303 [peroxisome] → (13E)-tetranor-16-oxo-16-CoA-LTE4 [peroxisome] + H2O2 [peroxisome]
   Genes: ACOX3

30. (No1) (HMR_1304No1)
   (13E)-tetranor-16-oxo-16-CoA-LTE4 [peroxisome] + H2O [peroxisome] + 8.4175e-07 prot_O00154 [extracellular] → (13E)-tetranor-16-carboxy-LTE4 [peroxisome] + CoA [peroxisome] + H+ [peroxisome]
   Genes: ACOT7

31. (No2) (HMR_1303No2)
   12.8601 prot_Q15067 [extracellular] + pmet_HMR_1303 [peroxisome] → (13E)-tetranor-16-oxo-16-CoA-LTE4 [peroxisome] + H2O2 [peroxisome]
   Genes: ACOX1

32. (reversible) (No2) (HMR_1297_REVNo2)
   2.924e-05 prot_Q9NUI1 [extracellular] + pmet_HMR_1297_REV [peroxisome] → 18-COOH-(15E)-dinor-LTE4-CoA [peroxisome] + NADP+ [peroxisome]
   Genes: DECR2

33. (No2) (HMR_1296No2)
   12.8601 prot_Q15067 [extracellular] + pmet_HMR_1296 [peroxisome] → 18-COOH-(16E)-dinor-LTE5-CoA [peroxisome] + 7 H+ [peroxisome]
   Genes: ACOX1

34. (reversible) (No1) (HMR_1295_REVNo1)
   H2O [peroxisome] + omega-COOH-dinor-LTE4-CoA [peroxisome] + 8.4175e-07 prot_O00154 [extracellular] → 18-COOH-LTE4 [peroxisome] + CoA [peroxisome] + H+ [peroxisome]
   Genes: ACOT7

35. (No1) (HMR_1295No1)
   18-COOH-LTE4 [peroxisome] + CoA [peroxisome] + H+ [peroxisome] + 8.4175e-07 prot_O00154 [extracellular] → H2O [peroxisome] + omega-COOH-dinor-LTE4-CoA [peroxisome]
   Genes: ACOT7

36. (No2) (HMR_1291No2)
   12.8601 prot_Q15067 [extracellular] + pmet_HMR_1291 [peroxisome] → (18E)-20-oxo-20-CoA-LTE4 [peroxisome] + H2O2 [peroxisome]
   Genes: ACOX1

37. (reversible) (No2) (HMR_1290_REVNo2)
   0.0095785 prot_O95573 [extracellular] + pmet_HMR_1290_REV [peroxisome] → 20-COOH-LTE4-CoA [peroxisome] + AMP [peroxisome] + PPi [peroxisome]
   Genes: ACSL3

38. (reversible) (No3) (HMR_1290_REVNo3)
   0.0095785 prot_O14975 [extracellular] + pmet_HMR_1290_REV [peroxisome] → 20-COOH-LTE4-CoA [peroxisome] + AMP [peroxisome] + PPi [peroxisome]
   Genes: SLC27A2

39. (reversible) (No4) (HMR_1290_REVNo4)
   0.0095785 prot_P33121 [extracellular] + pmet_HMR_1290_REV [peroxisome] → 20-COOH-LTE4-CoA [peroxisome] + AMP [peroxisome] + PPi [peroxisome]
   Genes: ACSL1

40. (reversible) (No5) (HMR_1290_REVNo5)
   0.0095785 prot_Q9ULC5 [extracellular] + pmet_HMR_1290_REV [peroxisome] → 20-COOH-LTE4-CoA [peroxisome] + AMP [peroxisome] + PPi [peroxisome]
   Genes: ACSL5

41. (No2) (HMR_1289No2)
   7.9365e-05 prot_P30837 [extracellular] + pmet_HMR_1289 [peroxisome] → 20-COOH-LTE4 [peroxisome] + 2 H+ [peroxisome] + NADH [peroxisome]
   Genes: ALDH1B1

42. (No3) (HMR_1289No3)
   7.9365e-05 prot_P49189 [extracellular] + pmet_HMR_1289 [peroxisome] → 20-COOH-LTE4 [peroxisome] + 2 H+ [peroxisome] + NADH [peroxisome]
   Genes: ALDH9A1

43. (arm) (arm_HMR_1084)
   H+ + leukotriene C4 → pmet_HMR_1084  (extracellular)
   Genes: GGT1 or GGT7

44. (No1) (HMR_1084No1)
   2.4155e-07 prot_P19440 + pmet_HMR_1084 → 5-L-gamma-glutamyl + LTD4  (extracellular)
   Genes: GGT1

45. (No2) (HMR_1084No2)
   2.4155e-07 prot_Q9UJ14 + pmet_HMR_1084 → 5-L-gamma-glutamyl + LTD4  (extracellular)
   Genes: GGT7

46. (No1) (HMR_1096No1)
   H+ [nucleus] + leukotriene A4 [nucleus] + NADPH [nucleus] + O2 [nucleus] + 0.034722 prot_P09917 [extracellular] → 5,6-epoxytetraene [nucleus] + H2O [nucleus] + NADP+ [nucleus]
   Genes: ALOX5

47. (arm) (arm_HMR_1101)
   leukotriene B4 + NAD+ → pmet_HMR_1101  (mitochondria)
   Genes: DHRS4 or CBR1 or CBR3

48. (No1) (HMR_1101No1)
   1.1292e-06 prot_Q9BTZ2 [extracellular] + pmet_HMR_1101 [mitochondria] → 12-keto-LTB4 [mitochondria] + H+ [mitochondria] + NADH [mitochondria]
   Genes: DHRS4

49. (arm) (arm_HMR_1120)
   12-keto-LTB4 + GSH → pmet_HMR_1120  (mitochondria)
   Genes: MGST1 or GSTP1 or MGST2 or GSTZ1 or GSTM1 or MGST3 or GSTO1 or GSTM4 or GSTA4 or GSTK1

50. (No1) (HMR_1120No1)
   2.0276e-07 prot_P10620 [extracellular] + pmet_HMR_1120 [mitochondria] → 12-oxo-c-LTB3 [mitochondria]
   Genes: MGST1

51. (reversible) (arm) (arm_HMR_1120_REV)
   12-oxo-c-LTB3 → pmet_HMR_1120_REV  (mitochondria)
   Genes: MGST1 or GSTP1 or MGST2 or GSTZ1 or GSTM1 or MGST3 or GSTO1 or GSTM4 or GSTA4 or GSTK1

52. (reversible) (No1) (HMR_1120_REVNo1)
   2.8935e-08 prot_P10620 [extracellular] + pmet_HMR_1120_REV [mitochondria] → 12-keto-LTB4 [mitochondria] + GSH [mitochondria]
   Genes: MGST1

53. (arm) (arm_HMR_1229)
   12-keto-LTB4 + H+ + NADH → pmet_HMR_1229  (mitochondria)
   Genes: PTGR1 or HSD17B12

54. (No1) (HMR_1229No1)
   3.7037e-06 prot_Q14914 [extracellular] + pmet_HMR_1229 [mitochondria] → 10,11-dihydro-12-oxo-LTB4 [mitochondria] + NAD+ [mitochondria]
   Genes: PTGR1

55. (arm) (arm_HMR_1232)
   10,11-dihydro-12-oxo-LTB4 + H+ + NADPH → pmet_HMR_1232  (mitochondria)
   Genes: DHRS4 or CBR1 or CBR3

56. (No1) (HMR_1232No1)
   1.5518e-06 prot_Q9BTZ2 [extracellular] + pmet_HMR_1232 [mitochondria] → 10,11-dihydro-LTB4 [mitochondria] + NADP+ [mitochondria]
   Genes: DHRS4

57. (reversible) (arm) (arm_HMR_1264_REV)
   10,11-dihydro-LTB4 + ATP + CoA → pmet_HMR_1264_REV  (mitochondria)
   Genes: ACSL4 or ACSL3 or SLC27A2 or ACSL1 or ACSL5

58. (reversible) (No1) (HMR_1264_REVNo1)
   0.0095785 prot_O60488 [extracellular] + pmet_HMR_1264_REV [mitochondria] → 10,11-dihydro-LTB4-CoA [mitochondria] + AMP [mitochondria] + PPi [mitochondria]
   Genes: ACSL4

59. (arm) (arm_HMR_1264)
   10,11-dihydro-LTB4-CoA + AMP + PPi → pmet_HMR_1264  (mitochondria)
   Genes: ACSL4 or ACSL3 or SLC27A2 or ACSL1 or ACSL5

60. (No1) (HMR_1264No1)
   0.00023148 prot_O60488 [extracellular] + pmet_HMR_1264 [mitochondria] → 10,11-dihydro-LTB4 [mitochondria] + ATP [mitochondria] + CoA [mitochondria]
   Genes: ACSL4

61. (No2) (HMR_1264No2)
   0.00023148 prot_O95573 [extracellular] + pmet_HMR_1264 [mitochondria] → 10,11-dihydro-LTB4 [mitochondria] + ATP [mitochondria] + CoA [mitochondria]
   Genes: ACSL3

62. (No3) (HMR_1264No3)
   0.00023148 prot_O14975 [extracellular] + pmet_HMR_1264 [mitochondria] → 10,11-dihydro-LTB4 [mitochondria] + ATP [mitochondria] + CoA [mitochondria]
   Genes: SLC27A2

63. (No4) (HMR_1264No4)
   0.00023148 prot_P33121 [extracellular] + pmet_HMR_1264 [mitochondria] → 10,11-dihydro-LTB4 [mitochondria] + ATP [mitochondria] + CoA [mitochondria]
   Genes: ACSL1

64. (No5) (HMR_1264No5)
   0.00023148 prot_Q9ULC5 [extracellular] + pmet_HMR_1264 [mitochondria] → 10,11-dihydro-LTB4 [mitochondria] + ATP [mitochondria] + CoA [mitochondria]
   Genes: ACSL5

65. (arm) (arm_HMR_1270)
   10,11-dihydro-LTB4-CoA + O2 → pmet_HMR_1270  (mitochondria)
   Genes: ACOX3 or ACOX1

66. (No1) (HMR_1270No1)
   12.8601 prot_O15254 [extracellular] + pmet_HMR_1270 [mitochondria] → 5(S),12(R)-dihydroxy-eicosa-2,8-trans-6,14-cis-tetraenoyl-CoA [mitochondria] + H2O2 [mitochondria]
   Genes: ACOX3

67. (No1) (HMR_1272No1)
   5(S),12(R)-dihydroxy-eicosa-2,8-trans-6,14-cis-tetraenoyl-CoA [mitochondria] + H2O [mitochondria] + 4.9017e-08 prot_P30084 [extracellular] + 4.9017e-08 prot_P40939 [extracellular] + 4.9017e-08 prot_Q08426 [extracellular] → 3(S),5(S),12(R)-trihydroxy-eicosa-8-trans-6,14-cis-trienoyl-CoA [mitochondria]
   Genes: HADHA and EHHADH and ECHS1

68. (No1) (HMR_1274No1)
   3(S),5(S),12(R)-trihydroxy-eicosa-8-trans-6,14-cis-trienoyl-CoA [mitochondria] + NAD+ [mitochondria] + 1.5288e-07 prot_P40939 [extracellular] + 1.5288e-07 prot_Q16836 [extracellular] + 1.5288e-07 prot_Q99714 [extracellular] → 3-oxo-5(S),12(R)-dihydroxy-eicosa-8-trans-6,14-cis-trienoyl-CoA [mitochondria] + H+ [mitochondria] + NADH [mitochondria]
   Genes: HSD17B10 and HADHA and HADH

69. (No1) (HMR_1276No1)
   3-oxo-5(S),12(R)-dihydroxy-eicosa-8-trans-6,14-cis-trienoyl-CoA [mitochondria] + CoA [mitochondria] + 1.8769e-05 prot_P40939 [extracellular] + 1.8769e-05 prot_P42765 [extracellular] + 1.8769e-05 prot_P55084 [extracellular] → 3(S),10(R)-OH-octadeca-6-trans-4,12-cis-trienoyl-CoA [mitochondria] + acetyl-CoA [mitochondria]
   Genes: HADHA and HADHB and ACAA2

70. (No1) (HMR_1278No1)
   3(S),10(R)-OH-octadeca-6-trans-4,12-cis-trienoyl-CoA [mitochondria] + H2O [mitochondria] + 8.4175e-07 prot_O00154 [extracellular] → 3(S),10(R)-OH-octadeca-6-trans-4,12-cis-trienoate [mitochondria] + CoA [mitochondria] + H+ [mitochondria]
   Genes: ACOT7

71. (No2) (HMR_1270No2)
   12.8601 prot_Q15067 [extracellular] + pmet_HMR_1270 [mitochondria] → 5(S),12(R)-dihydroxy-eicosa-2,8-trans-6,14-cis-tetraenoyl-CoA [mitochondria] + H2O2 [mitochondria]
   Genes: ACOX1

72. (reversible) (No2) (HMR_1264_REVNo2)
   0.0095785 prot_O95573 [extracellular] + pmet_HMR_1264_REV [mitochondria] → 10,11-dihydro-LTB4-CoA [mitochondria] + AMP [mitochondria] + PPi [mitochondria]
   Genes: ACSL3

73. (reversible) (No3) (HMR_1264_REVNo3)
   0.0095785 prot_O14975 [extracellular] + pmet_HMR_1264_REV [mitochondria] → 10,11-dihydro-LTB4-CoA [mitochondria] + AMP [mitochondria] + PPi [mitochondria]
   Genes: SLC27A2

74. (reversible) (No4) (HMR_1264_REVNo4)
   0.0095785 prot_P33121 [extracellular] + pmet_HMR_1264_REV [mitochondria] → 10,11-dihydro-LTB4-CoA [mitochondria] + AMP [mitochondria] + PPi [mitochondria]
   Genes: ACSL1

75. (reversible) (No5) (HMR_1264_REVNo5)
   0.0095785 prot_Q9ULC5 [extracellular] + pmet_HMR_1264_REV [mitochondria] → 10,11-dihydro-LTB4-CoA [mitochondria] + AMP [mitochondria] + PPi [mitochondria]
   Genes: ACSL5

76. (No2) (HMR_1232No2)
   1.5518e-06 prot_P16152 [extracellular] + pmet_HMR_1232 [mitochondria] → 10,11-dihydro-LTB4 [mitochondria] + NADP+ [mitochondria]
   Genes: CBR1

77. (No3) (HMR_1232No3)
   1.5518e-06 prot_O75828 [extracellular] + pmet_HMR_1232 [mitochondria] → 10,11-dihydro-LTB4 [mitochondria] + NADP+ [mitochondria]
   Genes: CBR3

78. (reversible) (arm) (arm_HMR_1281_REV)
   10,11-dihydro-12-oxo-LTB4 + H+ + NADPH → pmet_HMR_1281_REV  (mitochondria)
   Genes: DHRS4 or CBR1 or CBR3

79. (reversible) (No1) (HMR_1281_REVNo1)
   1.5518e-06 prot_Q9BTZ2 [extracellular] + pmet_HMR_1281_REV [mitochondria] → 10,11-dihydro-12-epi-LTB4 [mitochondria] + NADP+ [mitochondria]
   Genes: DHRS4

80. (arm) (arm_HMR_1281)
   10,11-dihydro-12-epi-LTB4 + NADP+ → pmet_HMR_1281  (mitochondria)
   Genes: DHRS4 or CBR1 or CBR3

81. (No1) (HMR_1281No1)
   1.1431e-06 prot_Q9BTZ2 [extracellular] + pmet_HMR_1281 [mitochondria] → 10,11-dihydro-12-oxo-LTB4 [mitochondria] + H+ [mitochondria] + NADPH [mitochondria]
   Genes: DHRS4

82. (No2) (HMR_1281No2)
   1.1431e-06 prot_P16152 [extracellular] + pmet_HMR_1281 [mitochondria] → 10,11-dihydro-12-oxo-LTB4 [mitochondria] + H+ [mitochondria] + NADPH [mitochondria]
   Genes: CBR1

83. (No3) (HMR_1281No3)
   1.1431e-06 prot_O75828 [extracellular] + pmet_HMR_1281 [mitochondria] → 10,11-dihydro-12-oxo-LTB4 [mitochondria] + H+ [mitochondria] + NADPH [mitochondria]
   Genes: CBR3

84. (reversible) (No2) (HMR_1281_REVNo2)
   1.5518e-06 prot_P16152 [extracellular] + pmet_HMR_1281_REV [mitochondria] → 10,11-dihydro-12-epi-LTB4 [mitochondria] + NADP+ [mitochondria]
   Genes: CBR1

85. (reversible) (No3) (HMR_1281_REVNo3)
   1.5518e-06 prot_O75828 [extracellular] + pmet_HMR_1281_REV [mitochondria] → 10,11-dihydro-12-epi-LTB4 [mitochondria] + NADP+ [mitochondria]
   Genes: CBR3

86. (No2) (HMR_1229No2)
   4.7893e-05 prot_Q53GQ0 [extracellular] + pmet_HMR_1229 [mitochondria] → 10,11-dihydro-12-oxo-LTB4 [mitochondria] + NAD+ [mitochondria]
   Genes: HSD17B12

87. (reversible) (No2) (HMR_1120_REVNo2)
   2.8935e-08 prot_P09211 [extracellular] + pmet_HMR_1120_REV [mitochondria] → 12-keto-LTB4 [mitochondria] + GSH [mitochondria]
   Genes: GSTP1

88. (reversible) (No3) (HMR_1120_REVNo3)
   2.8935e-08 prot_Q99735 [extracellular] + pmet_HMR_1120_REV [mitochondria] → 12-keto-LTB4 [mitochondria] + GSH [mitochondria]
   Genes: MGST2

89. (reversible) (No4) (HMR_1120_REVNo4)
   2.8935e-08 prot_O43708 [extracellular] + pmet_HMR_1120_REV [mitochondria] → 12-keto-LTB4 [mitochondria] + GSH [mitochondria]
   Genes: GSTZ1

90. (reversible) (No5) (HMR_1120_REVNo5)
   2.8935e-08 prot_P09488 [extracellular] + pmet_HMR_1120_REV [mitochondria] → 12-keto-LTB4 [mitochondria] + GSH [mitochondria]
   Genes: GSTM1

91. (reversible) (No6) (HMR_1120_REVNo6)
   2.8935e-08 prot_O14880 [extracellular] + pmet_HMR_1120_REV [mitochondria] → 12-keto-LTB4 [mitochondria] + GSH [mitochondria]
   Genes: MGST3

92. (reversible) (No7) (HMR_1120_REVNo7)
   2.8935e-08 prot_P78417 [extracellular] + pmet_HMR_1120_REV [mitochondria] → 12-keto-LTB4 [mitochondria] + GSH [mitochondria]
   Genes: GSTO1

93. (reversible) (No8) (HMR_1120_REVNo8)
   2.8935e-08 prot_Q03013 [extracellular] + pmet_HMR_1120_REV [mitochondria] → 12-keto-LTB4 [mitochondria] + GSH [mitochondria]
   Genes: GSTM4

94. (reversible) (No9) (HMR_1120_REVNo9)
   2.8935e-08 prot_O15217 [extracellular] + pmet_HMR_1120_REV [mitochondria] → 12-keto-LTB4 [mitochondria] + GSH [mitochondria]
   Genes: GSTA4

95. (reversible) (No10) (HMR_1120_REVNo10)
   2.8935e-08 prot_Q9Y2Q3 [extracellular] + pmet_HMR_1120_REV [mitochondria] → 12-keto-LTB4 [mitochondria] + GSH [mitochondria]
   Genes: GSTK1

96. (reversible) (arm) (arm_HMR_1124_REV)
   12-oxo-c-LTB3 + H+ + NADPH → pmet_HMR_1124_REV  (mitochondria)
   Genes: DHRS4 or CBR1 or CBR3

97. (reversible) (No1) (HMR_1124_REVNo1)
   1.5518e-06 prot_Q9BTZ2 [extracellular] + pmet_HMR_1124_REV [mitochondria] → 10,11-dihydro-12R-hydroxy-LTC4 [mitochondria] + NADP+ [mitochondria]
   Genes: DHRS4

98. (arm) (arm_HMR_1124)
   10,11-dihydro-12R-hydroxy-LTC4 + NADP+ → pmet_HMR_1124  (mitochondria)
   Genes: DHRS4 or CBR1 or CBR3

99. (No1) (HMR_1124No1)
   1.1431e-06 prot_Q9BTZ2 [extracellular] + pmet_HMR_1124 [mitochondria] → 12-oxo-c-LTB3 [mitochondria] + H+ [mitochondria] + NADPH [mitochondria]
   Genes: DHRS4

100. (No2) (HMR_1124No2)
   1.1431e-06 prot_P16152 [extracellular] + pmet_HMR_1124 [mitochondria] → 12-oxo-c-LTB3 [mitochondria] + H+ [mitochondria] + NADPH [mitochondria]
   Genes: CBR1

101. (No3) (HMR_1124No3)
   1.1431e-06 prot_O75828 [extracellular] + pmet_HMR_1124 [mitochondria] → 12-oxo-c-LTB3 [mitochondria] + H+ [mitochondria] + NADPH [mitochondria]
   Genes: CBR3

102. (reversible) (No2) (HMR_1124_REVNo2)
   1.5518e-06 prot_P16152 [extracellular] + pmet_HMR_1124_REV [mitochondria] → 10,11-dihydro-12R-hydroxy-LTC4 [mitochondria] + NADP+ [mitochondria]
   Genes: CBR1

103. (reversible) (No3) (HMR_1124_REVNo3)
   1.5518e-06 prot_O75828 [extracellular] + pmet_HMR_1124_REV [mitochondria] → 10,11-dihydro-12R-hydroxy-LTC4 [mitochondria] + NADP+ [mitochondria]
   Genes: CBR3

104. (No2) (HMR_1120No2)
   2.0276e-07 prot_P09211 [extracellular] + pmet_HMR_1120 [mitochondria] → 12-oxo-c-LTB3 [mitochondria]
   Genes: GSTP1

105. (No3) (HMR_1120No3)
   2.0276e-07 prot_Q99735 [extracellular] + pmet_HMR_1120 [mitochondria] → 12-oxo-c-LTB3 [mitochondria]
   Genes: MGST2

106. (No4) (HMR_1120No4)
   2.0276e-07 prot_O43708 [extracellular] + pmet_HMR_1120 [mitochondria] → 12-oxo-c-LTB3 [mitochondria]
   Genes: GSTZ1

107. (No5) (HMR_1120No5)
   2.0276e-07 prot_P09488 [extracellular] + pmet_HMR_1120 [mitochondria] → 12-oxo-c-LTB3 [mitochondria]
   Genes: GSTM1

108. (No6) (HMR_1120No6)
   2.0276e-07 prot_O14880 [extracellular] + pmet_HMR_1120 [mitochondria] → 12-oxo-c-LTB3 [mitochondria]
   Genes: MGST3

109. (No7) (HMR_1120No7)
   2.0276e-07 prot_P78417 [extracellular] + pmet_HMR_1120 [mitochondria] → 12-oxo-c-LTB3 [mitochondria]
   Genes: GSTO1

110. (No8) (HMR_1120No8)
   2.0276e-07 prot_Q03013 [extracellular] + pmet_HMR_1120 [mitochondria] → 12-oxo-c-LTB3 [mitochondria]
   Genes: GSTM4

111. (No9) (HMR_1120No9)
   2.0276e-07 prot_O15217 [extracellular] + pmet_HMR_1120 [mitochondria] → 12-oxo-c-LTB3 [mitochondria]
   Genes: GSTA4

112. (No10) (HMR_1120No10)
   2.0276e-07 prot_Q9Y2Q3 [extracellular] + pmet_HMR_1120 [mitochondria] → 12-oxo-c-LTB3 [mitochondria]
   Genes: GSTK1

113. (No2) (HMR_1101No2)
   1.1292e-06 prot_P16152 [extracellular] + pmet_HMR_1101 [mitochondria] → 12-keto-LTB4 [mitochondria] + H+ [mitochondria] + NADH [mitochondria]
   Genes: CBR1

114. (No3) (HMR_1101No3)
   1.1292e-06 prot_O75828 [extracellular] + pmet_HMR_1101 [mitochondria] → 12-keto-LTB4 [mitochondria] + H+ [mitochondria] + NADH [mitochondria]
   Genes: CBR3

115. (arm) (arm_HMR_1102)
   leukotriene B4 + NADP+ → pmet_HMR_1102  (mitochondria)
   Genes: DHRS4 or CBR1 or CBR3

116. (No1) (HMR_1102No1)
   1.1431e-06 prot_Q9BTZ2 [extracellular] + pmet_HMR_1102 [mitochondria] → 12-keto-LTB4 [mitochondria] + H+ [mitochondria] + NADPH [mitochondria]
   Genes: DHRS4

117. (No2) (HMR_1102No2)
   1.1431e-06 prot_P16152 [extracellular] + pmet_HMR_1102 [mitochondria] → 12-keto-LTB4 [mitochondria] + H+ [mitochondria] + NADPH [mitochondria]
   Genes: CBR1

118. (No3) (HMR_1102No3)
   1.1431e-06 prot_O75828 [extracellular] + pmet_HMR_1102 [mitochondria] → 12-keto-LTB4 [mitochondria] + H+ [mitochondria] + NADPH [mitochondria]
   Genes: CBR3

119. (arm) (arm_HMR_1103)
   leukotriene B4 + NAD+ → pmet_HMR_1103  (endoplasmic reticulum)
   Genes: DHRS4 or CBR1 or CBR3

120. (No1) (HMR_1103No1)
   1.1292e-06 prot_Q9BTZ2 [extracellular] + pmet_HMR_1103 [endoplasmic reticulum] → 12-keto-LTB4 [endoplasmic reticulum] + H+ [endoplasmic reticulum] + NADH [endoplasmic reticulum]
   Genes: DHRS4

121. (No1) (HMR_1108No1)
   12-keto-LTB4 [endoplasmic reticulum] + H+ [endoplasmic reticulum] + NADPH [endoplasmic reticulum] + O2 [endoplasmic reticulum] + 0.0006065 prot_Q9HBI6 [extracellular] → 12-oxo-20-hydroxy-LTB4 [endoplasmic reticulum] + H2O [endoplasmic reticulum] + NADP+ [endoplasmic reticulum]
   Genes: CYP4F11

122. (No1) (HMR_1110No1)
   12-oxo-20-hydroxy-LTB4 [endoplasmic reticulum] + H+ [endoplasmic reticulum] + NADPH [endoplasmic reticulum] + O2 [endoplasmic reticulum] + 0.0006065 prot_Q9HBI6 [extracellular] → 12-oxo-20-dihydroxy-LTB4 [endoplasmic reticulum] + H2O [endoplasmic reticulum] + NADP+ [endoplasmic reticulum]
   Genes: CYP4F11

123. (No1) (HMR_1112No1)
   12-oxo-20-dihydroxy-LTB4 [endoplasmic reticulum] + H+ [endoplasmic reticulum] + NADPH [endoplasmic reticulum] + O2 [endoplasmic reticulum] + 0.0006065 prot_Q9HBI6 [extracellular] → 12-oxo-20-trihydroxy-LTB4 [endoplasmic reticulum] + H2O [endoplasmic reticulum] + NADP+ [endoplasmic reticulum]
   Genes: CYP4F11

124. (arm) (arm_HMR_1121)
   12-keto-LTB4 + GSH → pmet_HMR_1121  (endoplasmic reticulum)
   Genes: MGST1 or GSTP1 or MGST2 or GSTZ1 or GSTM1 or MGST3 or GSTO1 or GSTM4 or GSTA4 or GSTK1

125. (No1) (HMR_1121No1)
   2.0276e-07 prot_P10620 [extracellular] + pmet_HMR_1121 [endoplasmic reticulum] → 12-oxo-c-LTB3 [endoplasmic reticulum]
   Genes: MGST1

126. (reversible) (arm) (arm_HMR_1121_REV)
   12-oxo-c-LTB3 → pmet_HMR_1121_REV  (endoplasmic reticulum)
   Genes: MGST1 or GSTP1 or MGST2 or GSTZ1 or GSTM1 or MGST3 or GSTO1 or GSTM4 or GSTA4 or GSTK1

127. (reversible) (No1) (HMR_1121_REVNo1)
   2.8935e-08 prot_P10620 [extracellular] + pmet_HMR_1121_REV [endoplasmic reticulum] → 12-keto-LTB4 [endoplasmic reticulum] + GSH [endoplasmic reticulum]
   Genes: MGST1

128. (reversible) (No2) (HMR_1121_REVNo2)
   2.8935e-08 prot_P09211 [extracellular] + pmet_HMR_1121_REV [endoplasmic reticulum] → 12-keto-LTB4 [endoplasmic reticulum] + GSH [endoplasmic reticulum]
   Genes: GSTP1

129. (reversible) (No3) (HMR_1121_REVNo3)
   2.8935e-08 prot_Q99735 [extracellular] + pmet_HMR_1121_REV [endoplasmic reticulum] → 12-keto-LTB4 [endoplasmic reticulum] + GSH [endoplasmic reticulum]
   Genes: MGST2

130. (reversible) (No4) (HMR_1121_REVNo4)
   2.8935e-08 prot_O43708 [extracellular] + pmet_HMR_1121_REV [endoplasmic reticulum] → 12-keto-LTB4 [endoplasmic reticulum] + GSH [endoplasmic reticulum]
   Genes: GSTZ1

131. (reversible) (No5) (HMR_1121_REVNo5)
   2.8935e-08 prot_P09488 [extracellular] + pmet_HMR_1121_REV [endoplasmic reticulum] → 12-keto-LTB4 [endoplasmic reticulum] + GSH [endoplasmic reticulum]
   Genes: GSTM1

132. (reversible) (No6) (HMR_1121_REVNo6)
   2.8935e-08 prot_O14880 [extracellular] + pmet_HMR_1121_REV [endoplasmic reticulum] → 12-keto-LTB4 [endoplasmic reticulum] + GSH [endoplasmic reticulum]
   Genes: MGST3

133. (reversible) (No7) (HMR_1121_REVNo7)
   2.8935e-08 prot_P78417 [extracellular] + pmet_HMR_1121_REV [endoplasmic reticulum] → 12-keto-LTB4 [endoplasmic reticulum] + GSH [endoplasmic reticulum]
   Genes: GSTO1

134. (reversible) (No8) (HMR_1121_REVNo8)
   2.8935e-08 prot_Q03013 [extracellular] + pmet_HMR_1121_REV [endoplasmic reticulum] → 12-keto-LTB4 [endoplasmic reticulum] + GSH [endoplasmic reticulum]
   Genes: GSTM4

135. (reversible) (No9) (HMR_1121_REVNo9)
   2.8935e-08 prot_O15217 [extracellular] + pmet_HMR_1121_REV [endoplasmic reticulum] → 12-keto-LTB4 [endoplasmic reticulum] + GSH [endoplasmic reticulum]
   Genes: GSTA4

136. (reversible) (No10) (HMR_1121_REVNo10)
   2.8935e-08 prot_Q9Y2Q3 [extracellular] + pmet_HMR_1121_REV [endoplasmic reticulum] → 12-keto-LTB4 [endoplasmic reticulum] + GSH [endoplasmic reticulum]
   Genes: GSTK1

137. (No2) (HMR_1121No2)
   2.0276e-07 prot_P09211 [extracellular] + pmet_HMR_1121 [endoplasmic reticulum] → 12-oxo-c-LTB3 [endoplasmic reticulum]
   Genes: GSTP1

138. (No3) (HMR_1121No3)
   2.0276e-07 prot_Q99735 [extracellular] + pmet_HMR_1121 [endoplasmic reticulum] → 12-oxo-c-LTB3 [endoplasmic reticulum]
   Genes: MGST2

139. (No4) (HMR_1121No4)
   2.0276e-07 prot_O43708 [extracellular] + pmet_HMR_1121 [endoplasmic reticulum] → 12-oxo-c-LTB3 [endoplasmic reticulum]
   Genes: GSTZ1

140. (No5) (HMR_1121No5)
   2.0276e-07 prot_P09488 [extracellular] + pmet_HMR_1121 [endoplasmic reticulum] → 12-oxo-c-LTB3 [endoplasmic reticulum]
   Genes: GSTM1

141. (No6) (HMR_1121No6)
   2.0276e-07 prot_O14880 [extracellular] + pmet_HMR_1121 [endoplasmic reticulum] → 12-oxo-c-LTB3 [endoplasmic reticulum]
   Genes: MGST3

142. (No7) (HMR_1121No7)
   2.0276e-07 prot_P78417 [extracellular] + pmet_HMR_1121 [endoplasmic reticulum] → 12-oxo-c-LTB3 [endoplasmic reticulum]
   Genes: GSTO1

143. (No8) (HMR_1121No8)
   2.0276e-07 prot_Q03013 [extracellular] + pmet_HMR_1121 [endoplasmic reticulum] → 12-oxo-c-LTB3 [endoplasmic reticulum]
   Genes: GSTM4

144. (No9) (HMR_1121No9)
   2.0276e-07 prot_O15217 [extracellular] + pmet_HMR_1121 [endoplasmic reticulum] → 12-oxo-c-LTB3 [endoplasmic reticulum]
   Genes: GSTA4

145. (No10) (HMR_1121No10)
   2.0276e-07 prot_Q9Y2Q3 [extracellular] + pmet_HMR_1121 [endoplasmic reticulum] → 12-oxo-c-LTB3 [endoplasmic reticulum]
   Genes: GSTK1

146. (No2) (HMR_1103No2)
   1.1292e-06 prot_P16152 [extracellular] + pmet_HMR_1103 [endoplasmic reticulum] → 12-keto-LTB4 [endoplasmic reticulum] + H+ [endoplasmic reticulum] + NADH [endoplasmic reticulum]
   Genes: CBR1

147. (No3) (HMR_1103No3)
   1.1292e-06 prot_O75828 [extracellular] + pmet_HMR_1103 [endoplasmic reticulum] → 12-keto-LTB4 [endoplasmic reticulum] + H+ [endoplasmic reticulum] + NADH [endoplasmic reticulum]
   Genes: CBR3

148. (arm) (arm_HMR_1105)
   leukotriene B4 + NADP+ → pmet_HMR_1105  (peroxisome)
   Genes: DHRS4 or CBR1 or CBR3

149. (No1) (HMR_1105No1)
   1.1431e-06 prot_Q9BTZ2 [extracellular] + pmet_HMR_1105 [peroxisome] → 12-keto-LTB4 [peroxisome] + H+ [peroxisome] + NADPH [peroxisome]
   Genes: DHRS4

150. (arm) (arm_HMR_1122)
   12-keto-LTB4 + GSH → pmet_HMR_1122  (peroxisome)
   Genes: MGST1 or GSTP1 or MGST2 or GSTZ1 or GSTM1 or MGST3 or GSTO1 or GSTM4 or GSTA4 or GSTK1

151. (No1) (HMR_1122No1)
   2.0276e-07 prot_P10620 [extracellular] + pmet_HMR_1122 [peroxisome] → 12-oxo-c-LTB3 [peroxisome]
   Genes: MGST1

152. (reversible) (arm) (arm_HMR_1122_REV)
   12-oxo-c-LTB3 → pmet_HMR_1122_REV  (peroxisome)
   Genes: MGST1 or GSTP1 or MGST2 or GSTZ1 or GSTM1 or MGST3 or GSTO1 or GSTM4 or GSTA4 or GSTK1

153. (reversible) (No1) (HMR_1122_REVNo1)
   2.8935e-08 prot_P10620 [extracellular] + pmet_HMR_1122_REV [peroxisome] → 12-keto-LTB4 [peroxisome] + GSH [peroxisome]
   Genes: MGST1

154. (arm) (arm_HMR_1230)
   12-keto-LTB4 + H+ + NADH → pmet_HMR_1230  (peroxisome)
   Genes: PTGR1 or HSD17B12

155. (No1) (HMR_1230No1)
   3.7037e-06 prot_Q14914 [extracellular] + pmet_HMR_1230 [peroxisome] → 10,11-dihydro-12-oxo-LTB4 [peroxisome] + NAD+ [peroxisome]
   Genes: PTGR1

156. (arm) (arm_HMR_1233)
   10,11-dihydro-12-oxo-LTB4 + H+ + NADPH → pmet_HMR_1233  (peroxisome)
   Genes: DHRS4 or CBR1 or CBR3

157. (No1) (HMR_1233No1)
   1.5518e-06 prot_Q9BTZ2 [extracellular] + pmet_HMR_1233 [peroxisome] → 10,11-dihydro-LTB4 [peroxisome] + NADP+ [peroxisome]
   Genes: DHRS4

158. (reversible) (arm) (arm_HMR_1266_REV)
   10,11-dihydro-LTB4 + ATP + CoA → pmet_HMR_1266_REV  (peroxisome)
   Genes: ACSL4 or ACSL3 or SLC27A2 or ACSL1 or ACSL5

159. (reversible) (No1) (HMR_1266_REVNo1)
   0.0095785 prot_O60488 [extracellular] + pmet_HMR_1266_REV [peroxisome] → 10,11-dihydro-LTB4-CoA [peroxisome] + AMP [peroxisome] + PPi [peroxisome]
   Genes: ACSL4

160. (arm) (arm_HMR_1266)
   10,11-dihydro-LTB4-CoA + AMP + PPi → pmet_HMR_1266  (peroxisome)
   Genes: ACSL4 or ACSL3 or SLC27A2 or ACSL1 or ACSL5

161. (No1) (HMR_1266No1)
   0.00023148 prot_O60488 [extracellular] + pmet_HMR_1266 [peroxisome] → 10,11-dihydro-LTB4 [peroxisome] + ATP [peroxisome] + CoA [peroxisome]
   Genes: ACSL4

162. (No2) (HMR_1266No2)
   0.00023148 prot_O95573 [extracellular] + pmet_HMR_1266 [peroxisome] → 10,11-dihydro-LTB4 [peroxisome] + ATP [peroxisome] + CoA [peroxisome]
   Genes: ACSL3

163. (No3) (HMR_1266No3)
   0.00023148 prot_O14975 [extracellular] + pmet_HMR_1266 [peroxisome] → 10,11-dihydro-LTB4 [peroxisome] + ATP [peroxisome] + CoA [peroxisome]
   Genes: SLC27A2

164. (No4) (HMR_1266No4)
   0.00023148 prot_P33121 [extracellular] + pmet_HMR_1266 [peroxisome] → 10,11-dihydro-LTB4 [peroxisome] + ATP [peroxisome] + CoA [peroxisome]
   Genes: ACSL1

165. (No5) (HMR_1266No5)
   0.00023148 prot_Q9ULC5 [extracellular] + pmet_HMR_1266 [peroxisome] → 10,11-dihydro-LTB4 [peroxisome] + ATP [peroxisome] + CoA [peroxisome]
   Genes: ACSL5

166. (arm) (arm_HMR_1271)
   10,11-dihydro-LTB4-CoA + O2 → pmet_HMR_1271  (peroxisome)
   Genes: ACOX3 or ACOX1

167. (No1) (HMR_1271No1)
   12.8601 prot_O15254 [extracellular] + pmet_HMR_1271 [peroxisome] → 5(S),12(R)-dihydroxy-eicosa-2,8-trans-6,14-cis-tetraenoyl-CoA [peroxisome] + H2O2 [peroxisome]
   Genes: ACOX3

168. (No1) (HMR_1273No1)
   5(S),12(R)-dihydroxy-eicosa-2,8-trans-6,14-cis-tetraenoyl-CoA [peroxisome] + H2O [peroxisome] + 1.5288e-07 prot_P40939 [extracellular] + 1.5288e-07 prot_Q08426 [extracellular] + 1.5288e-07 prot_P42126 [extracellular] + 1.5288e-07 prot_O75521 [extracellular] → 3(S),5(S),12(R)-trihydroxy-eicosa-8-trans-6,14-cis-trienoyl-CoA [peroxisome]
   Genes: HADHA and EHHADH and ECI1 and ECI2

169. (No1) (HMR_1275No1)
   3(S),5(S),12(R)-trihydroxy-eicosa-8-trans-6,14-cis-trienoyl-CoA [peroxisome] + NAD+ [peroxisome] + 1.5288e-07 prot_Q08426 [extracellular] + 1.5288e-07 prot_P09110 [extracellular] + 1.5288e-07 prot_P51659 [extracellular] → 3-oxo-5(S),12(R)-dihydroxy-eicosa-8-trans-6,14-cis-trienoyl-CoA [peroxisome] + H+ [peroxisome] + NADH [peroxisome]
   Genes: ACAA1 and EHHADH and HSD17B4

170. (No1) (HMR_1277No1)
   3-oxo-5(S),12(R)-dihydroxy-eicosa-8-trans-6,14-cis-trienoyl-CoA [peroxisome] + CoA [peroxisome] + 1.8769e-05 prot_P09110 [extracellular] + 1.8769e-05 prot_Q9ULV0 [extracellular] → 3(S),10(R)-OH-octadeca-6-trans-4,12-cis-trienoyl-CoA [peroxisome] + acetyl-CoA [peroxisome]
   Genes: ACAA1 and MYO5B

171. (No1) (HMR_1279No1)
   3(S),10(R)-OH-octadeca-6-trans-4,12-cis-trienoyl-CoA [peroxisome] + H2O [peroxisome] + 8.4175e-07 prot_O00154 [extracellular] → 3(S),10(R)-OH-octadeca-6-trans-4,12-cis-trienoate [peroxisome] + CoA [peroxisome] + H+ [peroxisome]
   Genes: ACOT7

172. (No2) (HMR_1271No2)
   12.8601 prot_Q15067 [extracellular] + pmet_HMR_1271 [peroxisome] → 5(S),12(R)-dihydroxy-eicosa-2,8-trans-6,14-cis-tetraenoyl-CoA [peroxisome] + H2O2 [peroxisome]
   Genes: ACOX1

173. (reversible) (No2) (HMR_1266_REVNo2)
   0.0095785 prot_O95573 [extracellular] + pmet_HMR_1266_REV [peroxisome] → 10,11-dihydro-LTB4-CoA [peroxisome] + AMP [peroxisome] + PPi [peroxisome]
   Genes: ACSL3

174. (reversible) (No3) (HMR_1266_REVNo3)
   0.0095785 prot_O14975 [extracellular] + pmet_HMR_1266_REV [peroxisome] → 10,11-dihydro-LTB4-CoA [peroxisome] + AMP [peroxisome] + PPi [peroxisome]
   Genes: SLC27A2

175. (reversible) (No4) (HMR_1266_REVNo4)
   0.0095785 prot_P33121 [extracellular] + pmet_HMR_1266_REV [peroxisome] → 10,11-dihydro-LTB4-CoA [peroxisome] + AMP [peroxisome] + PPi [peroxisome]
   Genes: ACSL1

176. (reversible) (No5) (HMR_1266_REVNo5)
   0.0095785 prot_Q9ULC5 [extracellular] + pmet_HMR_1266_REV [peroxisome] → 10,11-dihydro-LTB4-CoA [peroxisome] + AMP [peroxisome] + PPi [peroxisome]
   Genes: ACSL5

177. (No2) (HMR_1233No2)
   1.5518e-06 prot_P16152 [extracellular] + pmet_HMR_1233 [peroxisome] → 10,11-dihydro-LTB4 [peroxisome] + NADP+ [peroxisome]
   Genes: CBR1

178. (No3) (HMR_1233No3)
   1.5518e-06 prot_O75828 [extracellular] + pmet_HMR_1233 [peroxisome] → 10,11-dihydro-LTB4 [peroxisome] + NADP+ [peroxisome]
   Genes: CBR3

179. (reversible) (arm) (arm_HMR_1282_REV)
   10,11-dihydro-12-oxo-LTB4 + H+ + NADPH → pmet_HMR_1282_REV  (peroxisome)
   Genes: DHRS4 or CBR1 or CBR3

180. (reversible) (No1) (HMR_1282_REVNo1)
   1.5518e-06 prot_Q9BTZ2 [extracellular] + pmet_HMR_1282_REV [peroxisome] → 10,11-dihydro-12-epi-LTB4 [peroxisome] + NADP+ [peroxisome]
   Genes: DHRS4

181. (arm) (arm_HMR_1282)
   10,11-dihydro-12-epi-LTB4 + NADP+ → pmet_HMR_1282  (peroxisome)
   Genes: DHRS4 or CBR1 or CBR3

182. (No1) (HMR_1282No1)
   1.1431e-06 prot_Q9BTZ2 [extracellular] + pmet_HMR_1282 [peroxisome] → 10,11-dihydro-12-oxo-LTB4 [peroxisome] + H+ [peroxisome] + NADPH [peroxisome]
   Genes: DHRS4

183. (No2) (HMR_1282No2)
   1.1431e-06 prot_P16152 [extracellular] + pmet_HMR_1282 [peroxisome] → 10,11-dihydro-12-oxo-LTB4 [peroxisome] + H+ [peroxisome] + NADPH [peroxisome]
   Genes: CBR1

184. (No3) (HMR_1282No3)
   1.1431e-06 prot_O75828 [extracellular] + pmet_HMR_1282 [peroxisome] → 10,11-dihydro-12-oxo-LTB4 [peroxisome] + H+ [peroxisome] + NADPH [peroxisome]
   Genes: CBR3

185. (reversible) (No2) (HMR_1282_REVNo2)
   1.5518e-06 prot_P16152 [extracellular] + pmet_HMR_1282_REV [peroxisome] → 10,11-dihydro-12-epi-LTB4 [peroxisome] + NADP+ [peroxisome]
   Genes: CBR1

186. (reversible) (No3) (HMR_1282_REVNo3)
   1.5518e-06 prot_O75828 [extracellular] + pmet_HMR_1282_REV [peroxisome] → 10,11-dihydro-12-epi-LTB4 [peroxisome] + NADP+ [peroxisome]
   Genes: CBR3

187. (No2) (HMR_1230No2)
   4.7893e-05 prot_Q53GQ0 [extracellular] + pmet_HMR_1230 [peroxisome] → 10,11-dihydro-12-oxo-LTB4 [peroxisome] + NAD+ [peroxisome]
   Genes: HSD17B12

188. (reversible) (No2) (HMR_1122_REVNo2)
   2.8935e-08 prot_P09211 [extracellular] + pmet_HMR_1122_REV [peroxisome] → 12-keto-LTB4 [peroxisome] + GSH [peroxisome]
   Genes: GSTP1